Path2Models BMID000000141585: Biosynthesis of type II polyketide products
Organism: Corynebacterium pseudotuberculosis 316
1 reaction and 1 gene.
The model assigns no subsystems; reactions are grouped by the KEGG pathway of their KEGG reaction, so a group may be only a fragment of its pathway. Arrows are two-way because the pipeline did not curate directions.

reaction | equation | compartment | EC | gene rule | PMID
MNXR55427_i: FMNH2:NAD+ oxidoreductase | 2 H(+) + NADH(2-) + flavin mononucleotide <=> FMNH2 + NAD(+) | intracellular | 1.5.1.-, 1.5.1.29, 1.5.1.39, 1.5.1.41, 1.5.1.42 | Cp316_1289 | -